Metabolic pathways - Burkholderia pseudomallei K96243 (part 4 of 10)
KEGG pathway bps01100
Organism: Burkholderia pseudomallei K96243 (Prokaryotes > Bacteria > Betaproteobacteria > Burkholderia)
Derived from the reference map by orthology, which does not show that the pathway is active here.

[Molybdenum cofactor biosynthesis, GTP => molybdenum cofactor (module M00880, complete in this genome)]
1) GTP <=> (8S)-3',8-Cyclo-7,8-dihydroguanosine 5'-triphosphate. GTP + S-Adenosyl-L-methionine + Reduced acceptor <=> (8S)-3',8-Cyclo-7,8-dihydroguanosine 5'-triphosphate + 5'-Deoxyadenosine + L-Methionine + Acceptor (R09394, EC 4.1.99.22). Catalysed by GTP 3',8-cyclase: BPSL2209, BPSL2453.
2) (8S)-3',8-Cyclo-7,8-dihydroguanosine 5'-triphosphate <=> Precursor Z. (8S)-3',8-Cyclo-7,8-dihydroguanosine 5'-triphosphate + H2O <=> Precursor Z + Diphosphate (R11372, EC 4.6.1.17). Catalysed by cyclic pyranopterin monophosphate synthase: moaC (BPSL0786).
3) Precursor Z <=> Molybdopterin. Precursor Z + 2 Thiocarboxy-[sulfur-carrier protein] <=> Molybdopterin + 2 Sulfur-carrier protein (R09395, EC 2.8.1.12). Catalysed by molybdopterin synthase catalytic subunit: moaE (BPSL1481).
4) Molybdopterin <=> Adenylated molybdopterin. ATP + Molybdopterin <=> Diphosphate + Adenylated molybdopterin (R09726, EC 2.7.7.75). Catalysed by molybdopterin adenylyltransferase: mog (BPSL2480).
5) Adenylated molybdopterin <=> Molybdoenzyme molybdenum cofactor. Adenylated molybdopterin + Molybdate <=> Molybdoenzyme molybdenum cofactor + AMP + H2O (R09735, EC 2.10.1.1). Catalysed by molybdopterin molybdotransferase: moeA (BPSL1479), BPSL2455.

[GDP-D-Rha4N biosynthesis, Fru-6P => GDP-D-Rha4N (module M01006, complete in this genome)]
1) D-Fructose 6-phosphate <=> D-Mannose 6-phosphate. D-Mannose 6-phosphate <=> D-Fructose 6-phosphate (R00772, EC 5.3.1.8). Catalysed by mannose-1-phosphate guanylyltransferase / mannose-6-phosphate isomerase: manC (BPSL0605), manC (BPSL2810), BPSS1835.
2) D-Mannose 6-phosphate <=> D-Mannose 1-phosphate (R01818, EC 5.4.2.8). Catalysed by phosphomannomutase / phosphoglucomutase: pgm (BPSL2666).
3) D-Mannose 1-phosphate <=> GDP-mannose. GTP + D-Mannose 1-phosphate <=> Diphosphate + GDP-mannose (R00885, EC 2.7.7.13). Catalysed by mannose-1-phosphate guanylyltransferase / mannose-6-phosphate isomerase: manC, BPSS1835.
4) GDP-mannose <=> GDP-4-dehydro-6-deoxy-D-mannose. GDP-mannose <=> GDP-4-dehydro-6-deoxy-D-mannose + H2O (R00888, EC 4.2.1.47). Catalysed by GDPmannose 4,6-dehydratase: wcbK (BPSL2797), gca (BPSS1688).
5) GDP-4-dehydro-6-deoxy-D-mannose <=> GDP-4-amino-4,6-dideoxy-alpha-D-mannose. GDP-4-amino-4,6-dideoxy-alpha-D-mannose + 2-Oxoglutarate <=> GDP-4-dehydro-6-deoxy-D-mannose + L-Glutamate (R10460, EC 2.6.1.102). Catalysed by perosamine synthetase: BPSS0422.

[Adenine ribonucleotide biosynthesis, IMP => ADP,ATP (module M00049, complete in this genome)]
1) IMP <=> N6-(1,2-Dicarboxyethyl)-AMP. GTP + IMP + L-Aspartate <=> GDP + Orthophosphate + N6-(1,2-Dicarboxyethyl)-AMP (R01135, EC 6.3.4.4). Catalysed by adenylosuccinate synthase: purA (BPSL1524).
2) N6-(1,2-Dicarboxyethyl)-AMP <=> AMP. N6-(1,2-Dicarboxyethyl)-AMP <=> Fumarate + AMP (R01083, EC 4.3.2.2). Catalysed by adenylosuccinate lyase: purB.
3) AMP <=> ADP. ATP + AMP <=> 2 ADP (R00127, EC 2.7.4.3). Catalysed by adenylate kinase: adk (BPSL0875).
4) ADP <=> ATP. ATP + NDP <=> ADP + Nucleoside triphosphate (R00331, EC 2.7.4.6). Catalysed by nucleoside-diphosphate kinase: ndk.

[CMP-KDO biosynthesis, ribulose-5P => CMP-KDO (module M00063, complete in this genome)]
1) D-Ribulose 5-phosphate <=> D-Arabinose 5-phosphate. D-Arabinose 5-phosphate <=> D-Ribulose 5-phosphate (R01530, EC 5.3.1.13). Catalysed by arabinose-5-phosphate isomerase: BPSL0538, BPSL2770.
2) D-Arabinose 5-phosphate <=> 3-Deoxy-D-manno-octulosonate 8-phosphate. 3-Deoxy-D-manno-octulosonate 8-phosphate + Orthophosphate <=> Phosphoenolpyruvate + D-Arabinose 5-phosphate + H2O (R03254, EC 2.5.1.55). Catalysed by 2-dehydro-3-deoxyphosphooctonate aldolase (KDO 8-P synthase): BPSL2271, kdsA (BPSL2772).
3) 3-Deoxy-D-manno-octulosonate 8-phosphate <=> 3-Deoxy-D-manno-octulosonate. 3-Deoxy-D-manno-octulosonate 8-phosphate + H2O <=> 3-Deoxy-D-manno-octulosonate + Orthophosphate (R03350, EC 3.1.3.45). Catalysed by 3-deoxy-D-manno-octulosonate 8-phosphate phosphatase (KDO 8-P phosphatase): BPSL0537, BPSL2771.
4) 3-Deoxy-D-manno-octulosonate <=> CMP-3-deoxy-D-manno-octulosonate. CTP + 3-Deoxy-D-manno-octulosonate <=> Diphosphate + CMP-3-deoxy-D-manno-octulosonate (R03351, EC 2.7.7.38). Catalysed by 3-deoxy-manno-octulosonate cytidylyltransferase (CMP-KDO synthetase): kdsB (BPSL0876).

[Entner-Doudoroff pathway, glucose-6P => glyceraldehyde-3P + pyruvate (module M00008, complete in this genome)]
1) beta-D-Glucose 6-phosphate <=> D-Glucono-1,5-lactone 6-phosphate. Reaction R02736 (zwf), as in step 1 of module M00004.
2) D-Glucono-1,5-lactone 6-phosphate <=> 6-Phospho-D-gluconate. Reaction R02035 (pgl, BPSL1108), as in step 2 of module M00004.
3) 6-Phospho-D-gluconate <=> 2-Dehydro-3-deoxy-6-phospho-D-gluconate. 6-Phospho-D-gluconate <=> 2-Dehydro-3-deoxy-6-phospho-D-gluconate + H2O (R02036, EC 4.2.1.12). Catalysed by phosphogluconate dehydratase: edd (BPSL2932).
4) 2-Dehydro-3-deoxy-6-phospho-D-gluconate <=> D-Glyceraldehyde 3-phosphate + Pyruvate (R05605, EC 4.1.2.14). Catalysed by 2-dehydro-3-deoxyphosphogluconate aldolase / (4S)-4-hydroxy-2-oxoglutarate aldolase: eda (BPSL2931).

[Assimilatory sulfate reduction, sulfate => H2S (module M00176, complete in this genome)]
1) Sulfate <=> Adenylyl sulfate. ATP + Sulfate <=> Diphosphate + Adenylyl sulfate (R00529, EC 2.7.7.4). Catalysed by sulfate adenylyltransferase subunit 1: cysN (BPSL0960); sulfate adenylyltransferase subunit 2: cysD (BPSL0959), BPSL2217.
2) Adenylyl sulfate <=> 3'-Phosphoadenylyl sulfate. ATP + Adenylyl sulfate <=> ADP + 3'-Phosphoadenylyl sulfate (R00509, EC 2.7.1.25). Catalysed by adenylylsulfate kinase: BPSL1668, BPSL2233, BPSS1926.
3) 3'-Phosphoadenylyl sulfate <=> Sulfite. Thioredoxin + 3'-Phosphoadenylyl sulfate <=> Thioredoxin disulfide + Sulfite + Adenosine 3',5'-bisphosphate (R02021, EC 1.8.4.8). Catalysed by phosphoadenosine phosphosulfate reductase: cysH (BPSL0958).
4) Sulfite <=> Hydrogen sulfide. Hydrogen sulfide + 3 NADP+ + 3 H2O <=> Sulfite + 3 NADPH + 3 H+ (R00858, EC 1.8.1.2). Catalysed by sulfite reductase (NADPH) flavoprotein alpha-component: BPSS1241, BPSS1464; sulfite reductase (NADPH) hemoprotein beta-component: cysI (BPSL0956), BPSL1319.

[Glycine cleavage system (module M00621, complete in this genome)]
1) Glycine + Lipoylprotein <=> [Protein]-S8-aminomethyldihydrolipoyllysine + CO2 (R03425, EC 1.4.4.2). Catalysed by glycine cleavage system P protein (glycine dehydrogenase): gcvP (BPSL3362).
2) [Protein]-S8-aminomethyldihydrolipoyllysine + Tetrahydrofolate <=> Dihydrolipoylprotein + 5,10-Methylenetetrahydrofolate + Ammonia (R04125, EC 2.1.2.10). Catalysed by glycine cleavage system T protein (aminomethyltransferase): gcvT (BPSL3360).
3) Dihydrolipoylprotein <=> Lipoylprotein. Dihydrolipoylprotein + NAD+ <=> Lipoylprotein + NADH + H+ (R03815, EC 1.8.1.4). Catalysed by dihydrolipoyl dehydrogenase: odhL, BPSL2299, lpdV.
4) From the substrate of step 2: Glycine + Tetrahydrofolate <=> Ammonia + 5,10-Methylenetetrahydrofolate. Glycine + Tetrahydrofolate + NAD+ <=> 5,10-Methylenetetrahydrofolate + Ammonia + CO2 + NADH + H+ (R01221, EC 1.4.1.27). Catalysed by glycine cleavage system P protein (glycine dehydrogenase): gcvP; dihydrolipoyl dehydrogenase: odhL, BPSL2299, lpdV; glycine cleavage system T protein (aminomethyltransferase): gcvT; glycine cleavage system H protein: gcvH (BPSL3361).

[Catechol ortho-cleavage, catechol => 3-oxoadipate (module M00568, complete in this genome)]
1) Catechol <=> cis,cis-Muconate. Catechol + Oxygen <=> cis,cis-Muconate (R00817, EC 1.13.11.1). Catalysed by catechol 1,2-dioxygenase: catA (BPSS1892).
2) cis,cis-Muconate <=> (S)-5-Oxo-2,5-dihydrofuran-2-acetate (R06989, EC 5.5.1.1). Catalysed by muconate cycloisomerase: catB (BPSS1891).
3) (S)-5-Oxo-2,5-dihydrofuran-2-acetate <=> 2-Oxo-2,3-dihydrofuran-5-acetate (R06990, EC 5.3.3.4). Catalysed by muconolactone D-isomerase: catC (BPSS1893).
4) 2-Oxo-2,3-dihydrofuran-5-acetate <=> 3-Oxoadipate. 2-Oxo-2,3-dihydrofuran-5-acetate + H2O <=> 3-Oxoadipate (R02991, EC 3.1.1.24). Catalysed by 3-oxoadipate enol-lactonase: BPSS0046.

[Leucine biosynthesis, 2-oxoisovalerate => 2-oxoisocaproate (module M00432, complete in this genome)]
1) 3-Methyl-2-oxobutanoic acid + Acetyl-CoA <=> alpha-Isopropylmalate. alpha-Isopropylmalate + CoA <=> Acetyl-CoA + 3-Methyl-2-oxobutanoic acid + H2O (R01213, EC 2.3.3.13). Catalysed by 2-isopropylmalate synthase: BPSL0507, leuA (BPSL1201).
2) alpha-Isopropylmalate => (2R,3S)-3-Isopropylmalate. alpha-Isopropylmalate <=> 2-Isopropylmaleate + H2O (R03968, EC 4.2.1.33). Catalysed by 3-isopropylmalate/(R)-2-methylmalate dehydratase large subunit: leuC (BPSS1707); 3-isopropylmalate/(R)-2-methylmalate dehydratase small subunit: leuD (BPSS1706). Then: (2R,3S)-3-Isopropylmalate <=> 2-Isopropylmaleate + H2O (R04001, EC 4.2.1.33). Catalysed by 3-isopropylmalate/(R)-2-methylmalate dehydratase large subunit: leuC; 3-isopropylmalate/(R)-2-methylmalate dehydratase small subunit: leuD.
3) (2R,3S)-3-Isopropylmalate <=> 4-Methyl-2-oxopentanoate. (2R,3S)-3-Isopropylmalate + NAD+ <=> (2S)-2-Isopropyl-3-oxosuccinate + NADH + H+ (R04426, EC 1.1.1.85). Catalysed by 3-isopropylmalate dehydrogenase: leuB (BPSS1705). Then: 4-Methyl-2-oxopentanoate + CO2 <=> (2S)-2-Isopropyl-3-oxosuccinate (R01652). Non-enzymatic.

[Fatty acid biosynthesis, initiation (module M00082, complete in this genome)]
1) Acetyl-CoA <=> Malonyl-CoA. ATP + Acetyl-CoA + HCO3- <=> ADP + Orthophosphate + Malonyl-CoA (R00742, EC 6.4.1.2). Catalysed by acetyl-CoA carboxylase, biotin carboxylase subunit: accC (BPSL2984), accC (BPSS0196); acetyl-CoA carboxylase carboxyl transferase subunit alpha: accA (BPSL2241); acetyl-CoA carboxylase carboxyl transferase subunit beta: accD (BPSS1696); acetyl-CoA carboxylase biotin carboxyl carrier protein: accB (BPSL2983).
2) Malonyl-CoA <=> Malonyl-[acyl-carrier protein]. Malonyl-CoA + Acyl-carrier protein <=> CoA + Malonyl-[acyl-carrier protein] (R01626, EC 2.3.1.39). Catalysed by [acyl-carrier-protein] S-malonyltransferase: BPSL1335, fabD (BPSL2441), BPSS0300.
3) From the substrate of step 1: Acetyl-CoA <=> Acetyl-[acyl-carrier protein]. Reaction R01624. No gene is listed for this step.
4) Acetyl-[acyl-carrier protein] + Malonyl-[acyl-carrier protein] <=> Acetoacetyl-[acp]. Reaction R04355 (fabF), as in step 1 of module M00083.
- Alternative to steps 3-4: Acetyl-CoA + Malonyl-[acyl-carrier protein] <=> Acetoacetyl-[acp]. Acetyl-CoA + Malonyl-[acyl-carrier protein] <=> Acetoacetyl-[acp] + CoA + CO2 (R10707, EC 2.3.1.180). Catalysed by 3-oxoacyl-[acyl-carrier-protein] synthase III: fabH (BPSL2442), BPSL3324, BPSL3326, fabH (BPSS0484).

[dTDP-L-Rha biosynthesis, Glc-1P => dTDP-L-Rha (module M00793, complete in this genome)]
1) D-Glucose 1-phosphate <=> dTDP-glucose. dTTP + D-Glucose 1-phosphate <=> Diphosphate + dTDP-glucose (R02328, EC 2.7.7.24). Catalysed by glucose-1-phosphate thymidylyltransferase: rmlA (BPSL2685).
2) dTDP-glucose <=> dTDP-4-oxo-6-deoxy-D-glucose. dTDP-glucose <=> dTDP-4-oxo-6-deoxy-D-glucose + H2O (R06513, EC 4.2.1.46). Catalysed by dTDP-glucose 4,6-dehydratase: rmlB (BPSL2686).
3) dTDP-4-oxo-6-deoxy-D-glucose <=> dTDP-4-dehydro-beta-L-rhamnose (R06514, EC 5.1.3.13). Catalysed by dTDP-4-dehydrorhamnose 3,5-epimerase: rmlC (BPSL2684).
4) dTDP-4-dehydro-beta-L-rhamnose <=> dTDP-L-rhamnose. dTDP-L-rhamnose + NADP+ <=> dTDP-4-dehydro-beta-L-rhamnose + NADPH + H+ (R02777, EC 1.1.1.133). Catalysed by dTDP-4-dehydrorhamnose reductase: rmlD (BPSL2683).

[Lipoic acid biosynthesis, plants and bacteria, octanoyl-ACP => dihydrolipoyl-E2/H (module M00881, complete in this genome)]
1) Octanoyl-[acp] <=> [Lipoyl-carrier protein E2]-N6-octanoyl-L-lysine. Octanoyl-[acp] + Lipoyl-carrier protein E2 <=> [Lipoyl-carrier protein E2]-N6-octanoyl-L-lysine + Acyl-carrier protein (R12427, EC 2.3.1.181). Catalysed by lipoyl(octanoyl) transferase: lipB (BPSL0413).
2) [Lipoyl-carrier protein E2]-N6-octanoyl-L-lysine <=> Enzyme N6-(dihydrolipoyl)lysine. [Lipoyl-carrier protein E2]-N6-octanoyl-L-lysine + [Fe-S] cluster scaffold protein carrying a [4Fe-4S]2+ cluster + 2 S-Adenosyl-L-methionine + 2 Reduced [2Fe-2S] ferredoxin + 8 H+ <=> Enzyme N6-(dihydrolipoyl)lysine + [Fe-S] cluster scaffold protein + 2 Hydrogen sulfide + 4 Fe2+ + 2 L-Methionine + 2 5'-Deoxyadenosine + 2 Oxidized [2Fe-2S] ferredoxin (R12423, EC 2.8.1.8). Catalysed by lipoyl synthase: lipA (BPSL0414).
3) From the substrate of step 1: Octanoyl-[acp] <=> [Glycine cleavage system H]-N6-octanoyl-L-lysine. Octanoyl-[acp] + Glycine cleavage system H <=> [Glycine cleavage system H]-N6-octanoyl-L-lysine + Acyl-carrier protein (R12428, EC 2.3.1.181). Catalysed by lipoyl(octanoyl) transferase: lipB.
4) [Glycine cleavage system H]-N6-octanoyl-L-lysine <=> Dihydrolipoylprotein. [Glycine cleavage system H]-N6-octanoyl-L-lysine + [Fe-S] cluster scaffold protein carrying a [4Fe-4S]2+ cluster + 2 S-Adenosyl-L-methionine + 2 Reduced [2Fe-2S] ferredoxin + 8 H+ <=> Dihydrolipoylprotein + [Fe-S] cluster scaffold protein + 2 Hydrogen sulfide + 4 Fe2+ + 2 L-Methionine + 2 5'-Deoxyadenosine + 2 Oxidized [2Fe-2S] ferredoxin (R12424, EC 2.8.1.8). Catalysed by lipoyl synthase: lipA.

[Hydroxyproline degradation, trans-4-hydroxy-L-proline => 2-oxoglutarate (module M00948, complete in this genome)]
1) Hydroxyproline <=> cis-4-Hydroxy-D-proline (R03296, EC 5.1.1.8). Catalysed by 4-hydroxyproline epimerase: BPSS0332.
2) cis-4-Hydroxy-D-proline <=> 1-Pyrroline-4-hydroxy-2-carboxylate. cis-4-Hydroxy-D-proline + Acceptor <=> 1-Pyrroline-4-hydroxy-2-carboxylate + Reduced acceptor (R11428, EC 1.5.99.-). Catalysed by D-hydroxyproline dehydrogenase subunit beta: BPSS0333; D-hydroxyproline dehydrogenase subunit alpha: BPSS0335; D-hydroxyproline dehydrogenase subunit gamma: BPSS0334.
3) 1-Pyrroline-4-hydroxy-2-carboxylate <=> 2,5-Dioxopentanoate. 1-Pyrroline-4-hydroxy-2-carboxylate + H2O <=> 2,5-Dioxopentanoate + Ammonia (R02280, EC 3.5.4.22). Catalysed by 1-pyrroline-4-hydroxy-2-carboxylate deaminase: BPSS0331.
4) 2,5-Dioxopentanoate <=> 2-Oxoglutarate. 2,5-Dioxopentanoate + NADP+ + H2O <=> 2-Oxoglutarate + NADPH + H+ (R00264, EC 1.2.1.26, 1.2.1.3). Catalysed by aldehyde dehydrogenase (NAD+): BPSL1020, BPSL1550; 2,5-dioxopentanoate dehydrogenase: BPSS0034, BPSS0329.

[Guanine ribonucleotide degradation, GMP => Urate (module M00959, complete in this genome)]
1) GMP <=> Guanosine. GMP + H2O <=> Guanosine + Orthophosphate (R01227, EC 3.1.3.5). Catalysed by 5'/3'-nucleotidase: surE.
2) Guanosine <=> Guanine. Guanosine + Orthophosphate <=> Guanine + alpha-D-Ribose 1-phosphate (R02147, EC 2.4.2.1). Catalysed by purine-nucleoside/S-methyl-5'-thioadenosine phosphorylase / adenosine deaminase: BPSL1533.
3) Guanine <=> Xanthine. Guanine + H2O <=> Xanthine + Ammonia (R01676, EC 3.5.4.3). Catalysed by guanine deaminase: guaD (BPSL2541).
4) Xanthine <=> Urate. Reaction R02103 (xdhA, xdhB), as in step 7 of module M00958.

[Thiamine salvage pathway, HMP/HET => TMP (module M00899, complete in this genome)]
1) 5-(2-Hydroxyethyl)-4-methylthiazole <=> 4-Methyl-5-(2-phosphooxyethyl)thiazole. ATP + 5-(2-Hydroxyethyl)-4-methylthiazole <=> ADP + 4-Methyl-5-(2-phosphooxyethyl)thiazole (R04448, EC 2.7.1.50). Catalysed by hydroxyethylthiazole kinase: BPSS1135.
2) New starting compound: 4-Amino-5-hydroxymethyl-2-methylpyrimidine <=> 4-Amino-2-methyl-5-(phosphooxymethyl)pyrimidine. ATP + 4-Amino-5-hydroxymethyl-2-methylpyrimidine <=> ADP + 4-Amino-2-methyl-5-(phosphooxymethyl)pyrimidine (R03471, EC 2.7.1.49). Catalysed by hydroxymethylpyrimidine/phosphomethylpyrimidine kinase: thiD (BPSL2181), BPSL2696, BPSS1104.
3) 4-Amino-2-methyl-5-(phosphooxymethyl)pyrimidine <=> 4-Amino-5-hydroxymethyl-2-methylpyrimidine diphosphate. ATP + 4-Amino-2-methyl-5-(phosphooxymethyl)pyrimidine <=> ADP + 4-Amino-5-hydroxymethyl-2-methylpyrimidine diphosphate (R04509, EC 2.7.4.7). Catalysed by hydroxymethylpyrimidine/phosphomethylpyrimidine kinase: thiD, BPSL2696, BPSS1104.
4) 4-Amino-5-hydroxymethyl-2-methylpyrimidine diphosphate + 4-Methyl-5-(2-phosphooxyethyl)thiazole <=> Thiamin monophosphate. 4-Amino-5-hydroxymethyl-2-methylpyrimidine diphosphate + 4-Methyl-5-(2-phosphooxyethyl)thiazole <=> Diphosphate + Thiamin monophosphate (R03223, EC 2.5.1.3). Catalysed by thiamine-phosphate pyrophosphorylase: thiE (BPSL3151), BPSS1216, BPSS1796.

[GDP-DDmanHep biosynthesis, sedoheptulose-7P => GDP-DDmanHep (module M01028, complete in this genome)]
1) Sedoheptulose 7-phosphate <=> D-glycero-alpha-D-manno-Heptose 7-phosphate (R09769, EC 5.3.1.28). Catalysed by D-sedoheptulose 7-phosphate isomerase: gmhA, BPSL3273.
2) D-glycero-alpha-D-manno-Heptose 7-phosphate <=> D-glycero-alpha-D-manno-Heptose 1,7-bisphosphate. D-glycero-alpha-D-manno-Heptose 7-phosphate + ATP <=> D-glycero-alpha-D-manno-Heptose 1,7-bisphosphate + ADP (R09770, EC 2.7.1.168). Catalysed by D-glycero-alpha-D-manno-heptose-7-phosphate kinase: wcbL (BPSL2796).
3) D-glycero-alpha-D-manno-Heptose 1,7-bisphosphate <=> D-glycero-alpha-D-manno-Heptose 1-phosphate. D-glycero-alpha-D-manno-Heptose 1,7-bisphosphate + H2O <=> D-glycero-alpha-D-manno-Heptose 1-phosphate + Orthophosphate (R09771, EC 3.1.3.83). Catalysed by D-glycero-D-manno-heptose 1,7-bisphosphate phosphatase: BPSL0666, wcbN, BPSS2256.
4) D-glycero-alpha-D-manno-Heptose 1-phosphate <=> GDP-D-glycero-alpha-D-manno-heptose. D-glycero-alpha-D-manno-Heptose 1-phosphate + GTP <=> GDP-D-glycero-alpha-D-manno-heptose + Diphosphate (R09772, EC 2.7.7.71). Catalysed by D-glycero-alpha-D-manno-heptose 1-phosphate guanylyltransferase: wcbM (BPSL2794).

[UDP-MurNAc biosynthesis, anhMurNAc => UDP-MurNAc (module M00996, complete in this genome)]
1) 1,6-Anhydro-N-acetyl-beta-muramate <=> N-Acetylmuramic acid 6-phosphate. ATP + 1,6-Anhydro-N-acetyl-beta-muramate + H2O <=> ADP + N-Acetylmuramic acid 6-phosphate (R12755, EC 2.7.1.170). Catalysed by anhydro-N-acetylmuramic acid kinase: BPSL2905.
2) N-Acetylmuramic acid 6-phosphate <=> N-Acetylmuramate. N-Acetylmuramic acid 6-phosphate + H2O <=> N-Acetylmuramate + Orthophosphate (R11785, EC 3.1.3.105). Catalysed by N-acetyl-D-muramate 6-phosphate phosphatase: BPSL2524.
3) N-Acetylmuramate <=> N-Acetylmuramic acid alpha-1-phosphate. N-Acetylmuramate + ATP <=> N-Acetylmuramic acid alpha-1-phosphate + ADP (R11024, EC 2.7.1.221). Catalysed by N-acetylmuramate 1-kinase: BPSL0657.
4) N-Acetylmuramic acid alpha-1-phosphate <=> UDP-N-acetylmuramate. N-Acetylmuramic acid alpha-1-phosphate + UTP <=> UDP-N-acetylmuramate + Diphosphate (R11025, EC 2.7.7.99). Catalysed by N-acetyl-alpha-D-muramate 1-phosphate uridylyltransferase: BPSL0656.

[Serine biosynthesis, glycerate-3P => serine (module M00020, complete in this genome)]
1) 3-Phospho-D-glycerate <=> 3-Phosphonooxypyruvate. 3-Phospho-D-glycerate + NAD+ <=> 3-Phosphonooxypyruvate + NADH + H+ (R01513, EC 1.1.1.95). Catalysed by D-3-phosphoglycerate dehydrogenase / 2-oxoglutarate reductase: BPSL0116, serA (BPSL1250).
2) 3-Phosphonooxypyruvate <=> O-Phospho-L-serine. O-Phospho-L-serine + 2-Oxoglutarate <=> 3-Phosphonooxypyruvate + L-Glutamate (R04173, EC 2.6.1.52). Catalysed by phosphoserine aminotransferase: BPSL2219, serC (BPSL2519).
3) O-Phospho-L-serine <=> L-Serine. O-Phospho-L-serine + H2O <=> L-Serine + Orthophosphate (R00582, EC 3.1.3.3). Catalysed by phosphoserine phosphatase: BPSL1543.

[Phenylalanine biosynthesis, chorismate => phenylpyruvate => phenylalanine (module M00024, complete in this genome)]
1) Chorismate <=> Prephenate (R01715, EC 5.4.99.5). Catalysed by chorismate mutase: BPSL2555; chorismate mutase / prephenate dehydratase: pheA (BPSL2518).
2) Prephenate <=> Phenylpyruvate. Prephenate <=> Phenylpyruvate + H2O + CO2 (R01373, EC 4.2.1.51, 4.2.1.91). Catalysed by cyclohexadienyl dehydratase: pheC (BPSL3392); chorismate mutase / prephenate dehydratase: pheA.
3) Phenylpyruvate <=> L-Phenylalanine. L-Phenylalanine + 2-Oxoglutarate <=> Phenylpyruvate + L-Glutamate (R00694, EC 2.6.1.57, 2.6.1.9). Catalysed by histidinol-phosphate aminotransferase: BPSL0518, BPSL1724, hisC; aromatic-amino-acid transaminase: tyrB, tyrB1, tyrB2.

[Proline biosynthesis, glutamate => proline (module M00015, complete in this genome)]
1) L-Glutamate <=> L-Glutamyl 5-phosphate. ATP + L-Glutamate <=> ADP + L-Glutamyl 5-phosphate (R00239, EC 2.7.2.11). Catalysed by glutamate 5-kinase: proB (BPSL3002).
2) L-Glutamyl 5-phosphate <=> L-Glutamate 5-semialdehyde. L-Glutamate 5-semialdehyde + Orthophosphate + NADP+ <=> L-Glutamyl 5-phosphate + NADPH + H+ (R03313, EC 1.2.1.41). Catalysed by glutamate-5-semialdehyde dehydrogenase: proA (BPSL2935).
3) L-Glutamate 5-semialdehyde <=> (S)-1-Pyrroline-5-carboxylate. L-Glutamate 5-semialdehyde <=> (S)-1-Pyrroline-5-carboxylate + H2O (R03314). Non-enzymatic.
4) (S)-1-Pyrroline-5-carboxylate <=> L-Proline. L-Proline + NADP+ <=> (S)-1-Pyrroline-5-carboxylate + NADPH + H+ (R01251, EC 1.5.1.2). Catalysed by pyrroline-5-carboxylate reductase: BPSL2847.

[Acylglycerol degradation (module M00098, complete in this genome)]
1) Triacylglycerol <=> 1,2-Diacyl-sn-glycerol. Triacylglycerol + H2O <=> 1,2-Diacyl-sn-glycerol + Fatty acid (R02250, EC 3.1.1.3). Catalysed by triacylglycerol lipase: lipA1 (BPSS1741), lipA2 (BPSS2319).
2) 1,2-Diacyl-sn-glycerol <=> 1-Acylglycerol. 1,2-Diacyl-sn-glycerol + H2O <=> 1-Acylglycerol + Fatty acid (R02687, EC 3.1.1.3). Catalysed by triacylglycerol lipase: lipA1, lipA2.
3) 1-Acylglycerol <=> Glycerol. 1-Acylglycerol + H2O <=> Glycerol + Fatty acid (R01351, EC 3.1.1.23). Catalysed by acylglycerol lipase: BPSL2504.

[UDP-Glc biosynthesis, Glc => UDP-Glc (module M00549, complete in this genome)]
1) alpha-D-Glucose <=> alpha-D-Glucose 6-phosphate. Reaction R01786 (glk), as in step 1 of module M00001.
2) alpha-D-Glucose 6-phosphate <=> D-Glucose 1-phosphate. D-Glucose 1-phosphate <=> alpha-D-Glucose 6-phosphate (R00959, EC 5.4.2.2). Catalysed by phosphomannomutase / phosphoglucomutase: pgm.
3) D-Glucose 1-phosphate <=> UDP-glucose. UTP + D-Glucose 1-phosphate <=> Diphosphate + UDP-glucose (R00289, EC 2.7.7.9). Catalysed by UTP--glucose-1-phosphate uridylyltransferase: galU (BPSL1981), BPSL2769, gtaB (BPSS1682).

[Betaine biosynthesis, choline => betaine (module M00555, complete in this genome)]
1) Choline <=> Betaine aldehyde. Choline + Acceptor <=> Betaine aldehyde + Reduced acceptor (R01025, EC 1.1.99.1). Catalysed by choline dehydrogenase: betA (BPSS1355).
2) Betaine aldehyde <=> Betaine. Betaine aldehyde + NAD+ + H2O <=> Betaine + NADH + 2 H+ (R02565, EC 1.2.1.8). Catalysed by betaine-aldehyde dehydrogenase: betB (BPSS1354). Alternatively: Betaine aldehyde + NADP+ + H2O <=> Betaine + NADPH + 2 H+ (R02566, EC 1.2.1.8). Catalysed by betaine-aldehyde dehydrogenase: betB.

[Assimilatory nitrate reduction, nitrate => ammonia (module M00531, complete in this genome)]
1) Nitrate <=> Nitrite. Nitrite + Acceptor + H2O <=> Nitrate + Reduced acceptor (R00798, EC 1.7.99.-). Catalysed by nitrate reductase / nitrite oxidoreductase, alpha subunit: narG (BPSL2309), narG (BPSS1159); nitrate reductase / nitrite oxidoreductase, beta subunit: narH (BPSL2310), narH (BPSS1158); assimilatory nitrate reductase catalytic subunit: BPSL0510; nitrate reductase gamma subunit: BPSL2312, narI (BPSS1156).
2) Nitrite <=> Ammonia. Ammonia + 3 NAD+ + 2 H2O <=> Nitrite + 3 NADH + 3 H+ (R00787, EC 1.7.1.15, 1.7.1.4). Catalysed by nitrite reductase (NADH) large subunit: nirB (BPSS1243); nitrite reductase (NADH) small subunit: BPSS1242; nitrite reductase [NAD(P)H] small subunit: BPSL0511; nitrite reductase [NAD(P)H] large subunit: BPSL0512. Alternatively: Ammonia + 3 NADP+ + 2 H2O <=> Nitrite + 3 NADPH + 3 H+ (R00789, EC 1.7.1.4). Catalysed by nitrite reductase [NAD(P)H] small subunit: BPSL0511; nitrite reductase [NAD(P)H] large subunit: BPSL0512.

[Phosphatidylcholine (PC) biosynthesis, PE => PC (module M00091, complete in this genome)]
1) Phosphatidylethanolamine <=> Phosphatidyl-N-methylethanolamine. S-Adenosyl-L-methionine + Phosphatidylethanolamine <=> S-Adenosyl-L-homocysteine + Phosphatidyl-N-methylethanolamine (R02056, EC 2.1.1.17). Catalysed by phosphatidylethanolamine/phosphatidyl-N-methylethanolamine N-methyltransferase: BPSL2525.
2) Phosphatidyl-N-methylethanolamine <=> Phosphatidyl-N-dimethylethanolamine. S-Adenosyl-L-methionine + Phosphatidyl-N-methylethanolamine <=> S-Adenosyl-L-homocysteine + Phosphatidyl-N-dimethylethanolamine (R03424, EC 2.1.1.71). Catalysed by phosphatidylethanolamine/phosphatidyl-N-methylethanolamine N-methyltransferase: BPSL2525.
3) Phosphatidyl-N-dimethylethanolamine <=> Phosphatidylcholine. S-Adenosyl-L-methionine + Phosphatidyl-N-dimethylethanolamine <=> S-Adenosyl-L-homocysteine + Phosphatidylcholine (R01320, EC 2.1.1.71). Catalysed by phosphatidylethanolamine/phosphatidyl-N-methylethanolamine N-methyltransferase: BPSL2525.

[Phosphatidylethanolamine (PE) biosynthesis, PA => PS => PE (module M00093, complete in this genome)]
1) Phosphatidate <=> CDP-diacylglycerol. CTP + Phosphatidate <=> Diphosphate + CDP-diacylglycerol (R01799, EC 2.7.7.41). Catalysed by phosphatidate cytidylyltransferase: BPSL2154.
2) CDP-diacylglycerol <=> Phosphatidylserine. CDP-diacylglycerol + L-Serine <=> CMP + Phosphatidylserine (R01800, EC 2.7.8.8). Catalysed by CDP-diacylglycerol---serine O-phosphatidyltransferase: BPSL1200.
3) Phosphatidylserine <=> Phosphatidylethanolamine. Phosphatidylserine <=> Phosphatidylethanolamine + CO2 (R02055, EC 4.1.1.65). Catalysed by phosphatidylserine decarboxylase: BPSL1199, BPSS2261.

[Arginine biosynthesis, ornithine => arginine (module M00844, complete in this genome)]
1) Carbamoyl phosphate + L-Ornithine <=> L-Citrulline. Carbamoyl phosphate + L-Ornithine <=> Orthophosphate + L-Citrulline (R01398, EC 2.1.3.3). Catalysed by ornithine carbamoyltransferase: argF (BPSL0869), arcB (BPSL1744).
2) L-Citrulline + L-Aspartate <=> N-(L-Arginino)succinate. ATP + L-Citrulline + L-Aspartate <=> AMP + Diphosphate + N-(L-Arginino)succinate (R01954, EC 6.3.4.5). Catalysed by argininosuccinate synthase: argG (BPSL0298), BPSL1721.
3) N-(L-Arginino)succinate <=> L-Arginine + Fumarate. N-(L-Arginino)succinate <=> Fumarate + L-Arginine (R01086, EC 4.3.2.1). Catalysed by argininosuccinate lyase: argH (BPSL1006), BPSL1715, BPSL1720, BPSL2214.

[GDP-D-Rha biosynthesis, GDP-Man => GDP-D-Rha (module M01018, complete in this genome)]
1) GDP-mannose <=> GDP-4-dehydro-6-deoxy-D-mannose. Reaction R00888 (wcbK, gca), as in step 4 of module M01006.
2) GDP-4-dehydro-6-deoxy-D-mannose <=> GDP-6-deoxy-D-mannose. GDP-6-deoxy-D-mannose + NAD+ <=> GDP-4-dehydro-6-deoxy-D-mannose + NADH + H+ (R03397, EC 1.1.1.281). Catalysed by GDP-4-dehydro-6-deoxy-D-mannose reductase: wcbK. Alternatively: GDP-6-deoxy-D-mannose + NADP+ <=> GDP-4-dehydro-6-deoxy-D-mannose + NADPH + H+ (R03399, EC 1.1.1.281). Catalysed by GDP-4-dehydro-6-deoxy-D-mannose reductase: wcbK.

[GDP-6-deoxy-Tal biosynthesis, GDP-Man => GDP-6-deoxy-Tal (module M01019, complete in this genome)]
1) GDP-mannose <=> GDP-4-dehydro-6-deoxy-D-mannose. Reaction R00888 (wcbK, gca), as in step 4 of module M01006.
2) GDP-4-dehydro-6-deoxy-D-mannose <=> GDP-6-deoxy-D-talose. GDP-6-deoxy-D-talose + NAD+ <=> GDP-4-dehydro-6-deoxy-D-mannose + NADH + H+ (R03396, EC 1.1.1.135). Catalysed by GDP-6-deoxy-D-talose 4-dehydrogenase: BPSS1689. Alternatively: GDP-6-deoxy-D-talose + NADP+ <=> GDP-4-dehydro-6-deoxy-D-mannose + NADPH + H+ (R03398, EC 1.1.1.135). Catalysed by GDP-6-deoxy-D-talose 4-dehydrogenase: BPSS1689.

[Cysteine biosynthesis, serine => cysteine (module M00021, complete in this genome)]
1) L-Serine <=> O-Acetyl-L-serine. L-Serine + Acetyl-CoA <=> O-Acetyl-L-serine + CoA (R00586, EC 2.3.1.30). Catalysed by serine O-acetyltransferase: BPSL2248, BPSS0038, BPSS1344.
2) O-Acetyl-L-serine + Hydrogen sulfide <=> L-Cysteine. O-Acetyl-L-serine + Hydrogen sulfide <=> L-Cysteine + Acetate (R00897, EC 2.5.1.47). Catalysed by cysteine synthase: BPSL1716.

[Glutathione biosynthesis, glutamate => glutathione (module M00118, complete in this genome)]
1) L-Glutamate <=> gamma-L-Glutamyl-L-cysteine. ATP + L-Glutamate + L-Cysteine <=> ADP + Orthophosphate + gamma-L-Glutamyl-L-cysteine (R00894, EC 6.3.2.2). Catalysed by glutamate---cysteine ligase: BPSL0102, gshA (BPSL0436); glutamate---cysteine ligase / carboxylate-amine ligase: BPSL0001.
2) gamma-L-Glutamyl-L-cysteine <=> Glutathione. ATP + gamma-L-Glutamyl-L-cysteine + Glycine <=> ADP + Orthophosphate + Glutathione (R00497, EC 6.3.2.3). Catalysed by glutathione synthase: gshB (BPSL0437).

[Anthranilate degradation, anthranilate => catechol (module M00637, complete in this genome)]
1) Anthranilate <=> Catechol. Anthranilate + Oxygen + NADH + H+ <=> Catechol + Ammonia + CO2 + NAD+ (R00823, EC 1.14.12.1). Catalysed by anthranilate 1,2-dioxygenase large subunit: BPSS1888; anthranilate 1,2-dioxygenase small subunit: BPSS1887; anthranilate 1,2-dioxygenase ferredoxin component: BPSS1886; anthranilate 1,2-dioxygenase ferredoxin reductase component: BPSS1885. Alternatively: Anthranilate + Oxygen + NADPH + H+ <=> Catechol + Ammonia + CO2 + NADP+ (R00825, EC 1.14.12.1). Catalysed by anthranilate 1,2-dioxygenase large subunit: BPSS1888; anthranilate 1,2-dioxygenase small subunit: BPSS1887; anthranilate 1,2-dioxygenase ferredoxin component: BPSS1886; anthranilate 1,2-dioxygenase ferredoxin reductase component: BPSS1885.

[Phosphate acetyltransferase-acetate kinase pathway, acetyl-CoA => acetate (module M00579, complete in this genome)]
1) Acetyl-CoA <=> Acetyl phosphate. Acetyl-CoA + Orthophosphate <=> CoA + Acetyl phosphate (R00230, EC 2.3.1.8). Catalysed by phosphate acetyltransferase: BPSS1955.
2) Acetyl phosphate <=> Acetate. ATP + Acetate <=> ADP + Acetyl phosphate (R00315, EC 2.7.2.1). Catalysed by acetate kinase: BPSS1956.

[Proline degradation, proline => glutamate (module M00970, complete in this genome)]
1) L-Proline <=> (S)-1-Pyrroline-5-carboxylate. L-Proline + Quinone <=> (S)-1-Pyrroline-5-carboxylate + Hydroquinone (R01253, EC 1.5.5.2). Catalysed by RHH-type transcriptional regulator, proline utilization regulon repressor / proline dehydrogenase / delta 1-pyrroline-5-carboxylate dehydrogenase: putA (BPSL3389).
2) (S)-1-Pyrroline-5-carboxylate <=> L-Glutamate 5-semialdehyde. L-Glutamate 5-semialdehyde <=> (S)-1-Pyrroline-5-carboxylate + H2O (R03314). Non-enzymatic.
3) L-Glutamate 5-semialdehyde <=> L-Glutamate. L-Glutamate 5-semialdehyde + NADP+ + H2O <=> L-Glutamate + NADPH + H+ (R13148, EC 1.2.1.88). Catalysed by RHH-type transcriptional regulator, proline utilization regulon repressor / proline dehydrogenase / delta 1-pyrroline-5-carboxylate dehydrogenase: putA.

[Cobalamin biosynthesis, anaerobic, uroporphyrinogen III => sirohydrochlorin => cobyrinate a,c-diamide (module M00924, partly present)]
1) Uroporphyrinogen III <=> Precorrin 2. 2 S-Adenosyl-L-methionine + Uroporphyrinogen III <=> 2 S-Adenosyl-L-homocysteine + Precorrin 2 (R03194, EC 2.1.1.107). Catalysed by uroporphyrin-III C-methyltransferase: BPSL0961, BPSS1245; uroporphyrinogen III methyltransferase / synthase: BPSL1016.
2) Precorrin 2 <=> Sirohydrochlorin. Reaction R03947. No gene is listed for this step.
3) Sirohydrochlorin <=> Cobalt-sirohydrochlorin. Sirohydrochlorin + Cobalt ion <=> Cobalt-sirohydrochlorin + 2 H+ (R05807, EC 4.99.1.3). Catalysed by sirohydrochlorin cobaltochelatase: BPSL0962.
4) Cobalt-sirohydrochlorin <=> Cobalt-factor III. Cobalt-sirohydrochlorin + S-Adenosyl-L-methionine <=> Cobalt-factor III + S-Adenosyl-L-homocysteine (R05808, EC 2.1.1.151). Catalysed by precorrin-2/cobalt-factor-2 C20-methyltransferase: cobI (BPSL1761).
